One subsystem of Roseibacterium-elongatum (paromita98/RECONSTRUCTION-OF-GENOME-SCALE-METABOLIC-MODEL), a genome-scale metabolic model of Roseicyclus elongatus: 7 reactions and 3 genes.

- ATP + L-Aspartate <=> ADP + 4-Phospho-L-aspartate in the cytosol. ATP:L-aspartate 4-phosphotransferase (EC 2.7.2.4), encoded by NZ_CP004372_1_100145_101353. KEGG R00480; MetaNetX MNXR96085.
- Phosphate + NADP + L-Aspartate4-semialdehyde <=> H+ + NADPH + 4-Phospho-L-aspartate in the cytosol. L-Aspartate-4-semialdehyde:NADP+ oxidoreductase (phosphorylating) (EC 1.2.1.11), encoded by NZ_CP004372_1_1212435_1211443. KEGG R02291; MetaNetX MNXR96039.
- H+ + NADH + L-Aspartate4-semialdehyde => NAD + L-Homoserine in the cytosol. L-Homoserine:NAD+ oxidoreductase (EC 1.1.1.3), no gene assigned. KEGG R01773; MetaNetX MNXR100735.
- ATP + L-Homoserine => H+ + ADP + O-Phospho-L-homoserine in the cytosol. ATP:L-homoserine O-phosphotransferase (EC 2.7.1.39), no gene assigned. KEGG R01771; MetaNetX MNXR100737.
- H2O + O-Phospho-L-homoserine <=> Phosphate + L-Threonine in the cytosol. O-phospho-L-homoserine phosphate-lyase (adding water;L-threonine-forming) (EC 4.2.3.1), encoded by NZ_CP004372_1_57697_56330. KEGG R01466; MetaNetX MNXR104846.
- H+ + NADPH + L-Aspartate4-semialdehyde => NADP + L-Homoserine in the cytosol. L-Homoserine:NADP+ oxidoreductase (EC 1.1.1.3), no gene assigned. KEGG R01775; MetaNetX MNXR100734.
- H2O + 4-(Phosphonooxy)-threonine <=> Phosphate + 4-Hydroxy-L-threonine in the cytosol. O-Phospho-4-hydroxy-L-threonine phospho-lyase (adding water) (EC 4.2.3.1), encoded by NZ_CP004372_1_57697_56330. KEGG R05086; MetaNetX MNXR95024.

Subsystem: THRBIOSYN-GS